S-Adenosyl-L-Methionine Biosynthesis (SMP0429411)

Organism: Neisseria macacae ATCC 33926
Category: Metabolite Pathway / Metabolic
Propagated by homology from SMP0000857

Description:
S-adenosyl-L-methionine biosynthesis(SAM) is synthesized in the cytosol of the cell from L-methionine and ATP. This reaction is catalyzed by methionine adenosyltransferase. L methione is taken up from the environment through a complex reaction coupled transport and then proceeds too synthesize the s adenosylmethionine through a adenosylmethionine synthase. S-adenosylmethionine then interacts with a hydrogen ion through an adenosylmethionine decarboxylase resulting in a carbon dioxide and a S-adenosyl 3-methioninamine. This compound interacts with a putrescine through a spermidine synthase resulting in a spermidine, a hydrogen ion and a S-methyl-5'-thioadenosine. The latter compound is degraded by interacting with a water molecule through a 5' methylthioadenosine nucleosidase resulting in an adenine and a S-methylthioribose which is then release into the environment